Cardiolipin Biosynthesis CL(14:0/16:0/16:1(9Z)/16:1(9Z)) (SMP0008134, PW008992)

Organism: Saccharomyces cerevisiae
Category: Metabolite Pathway / Metabolic

Description
The biosynthesis of cardiolipin (CL) begins in the endoplasmic reticulum. Glycerone phosphate interacts with an NADPH resulting in the release of NADP and glycerol 3-phosphate. Glycerol 3-phosphate reacts with glycerol-3-phosphate O-acyltransferase resulting in the release of 1-acyl-sn-glycerol 3-phosphate (lysophosphatidic acid or LysoPA). The resulting compound reacts with an acyl-CoA via lysophosphatidate acyltransferase, resulting in the release of a phosphatidic acid (PA or 1,2-diacyl-sn-glycerol 3-phosphate). Phosphatidic acid is transported to the mitochondrial outer membrane. Once in, it gets transported into the mitochondrial inner membrane. The phosphatidic acid reacts with cytidine triphosphate through a phosphatidate cytidyltransferase resulting in the release of a CDP-diacylglycerol (CDP-DG). The resulting compound reacts with a glycerol 3-phosphate through a CDP-diacylglycerol-glycerol-3-phosphate 3-phosphatidyltransferase resulting in the release of cytidine monophosphate and phosphatidylglycerophosphate (PGP). PGP reacts with phosphatidylglycerophosphatase GEP4 resulting in the release of phosphatidylglycerol (PG). PG reacts with a CDP-DG through a cardiolipin synthase resulting in the release of CL and cytidine monophosphate. Cardiolipin remodelling begins with the removal of an acyl chain to form 1-monolysocardiolipin (1-MLCL) via the lipase Cld1p. This is followed by the enzyme Taz1p transferring an acyl chain from a phospholipid (e.g. phosphatidylcholine) to reform cardiolipin.

Proteins
Glycerol-3-phosphate O-acyltransferase 2 (GPT2, P36148); Glycerol-3-phosphate O-acyltransferase 1 (SCT1, P32784); acyl-CoA:lyso-phospholipid acyltransferase (ALE1, Q08548); Probable 1-acyl-sn-glycerol-3-phosphate acyltransferase (SLC1, P33333); Lipase 4 (TGL4, P36165); Lysophosphatidic acid:oleoyl-CoA acyltransferase 1 (LOA1, Q06508); Lipase 5 (TGL5, Q12043); CDP-diacylglycerol--glycerol-3-phosphate 3-phosphatidyltransferase (PGS1, P25578); Phosphatidate cytidylyltransferase, mitochondrial (TAM41, P53230); Phosphatidylglycerophosphatase GEP4, mitochondrial (GEP4, P38812); Protein UPS1, mitochondrial (UPS1, Q05776); Mitochondrial distribution and morphology protein 34 (MDM34, P53083); Phosphatidate cytidylyltransferase (CDS1, P38221); Mitochondrial distribution and morphology protein 35 (MDM35, O60200); Maintenance of mitochondrial morphology protein 1 (MMM1, P41800); Mitochondrial distribution and morphology protein 10 (MDM10, P18409); Mitochondrial distribution and morphology protein 12 (MDM12, Q92328); Cardiolipin synthase (CMP-forming) (CRD1, Q07560); lipase Cldp1 (CENPK1137D_3078, N1P9W4); transacylase Taz1p (CENPK1137D_1833, N1NWI7)

Metabolites
(2E)-Hexadecenoyl-CoA; 1-MLCL(0:0/14:0/16:0/16:1(9Z)); 1-palmitoylglycerol 3-phosphate; 2-MLCL(14:0/16:0/16:1(9Z)/0:0); CDP-DG(14:0/16:0); CDP-DG(16:1(9Z)/16:1(9Z)); CL(14:0/16:0/16:1(9Z)/16:1(9Z)); Coenzyme A; Cytidine monophosphate; Cytidine triphosphate; Glycerol 3-phosphate; Glycerone phosphate; Hydrogen Ion; NADP; NADPH; PA(14:0/16:0); PG(14:0/16:0); PGP(14:0/16:0); Palmityl-CoA; Phosphate; Pyrophosphate; Water

Reactions
1. Hydrogen Ion + Glycerone phosphate + NADPH => NADP + Glycerol 3-phosphate
2. (2E)-Hexadecenoyl-CoA + Glycerol 3-phosphate => Coenzyme A + 1-palmitoylglycerol 3-phosphate; catalyst: Glycerol-3-phosphate O-acyltransferase (GPT2, SCT1)
3. Palmityl-CoA + 1-palmitoylglycerol 3-phosphate => Coenzyme A + PA(14:0/16:0); catalyst: oleoyl-CoA: lysophosphatidate acyltransferase (LOA1, ALE1, TGL4, SLC1, TGL5)
4. Transport: PA(14:0/16:0) [Mitochondrial Outer Membrane] => PA(14:0/16:0) [Inner Membrane]; transporter: Ups1/Mdm35p heterodimer (UPS1, MDM35)
5. Transport: PA(14:0/16:0) [Endoplasmic Reticulum] => PA(14:0/16:0) [Mitochondrial Outer Membrane]; transporter: ERMES COMPLEX (MMM1, MDM12, MDM10, MDM34)
6. Cytidine triphosphate + Hydrogen Ion + PA(14:0/16:0) => CDP-DG(14:0/16:0) + Pyrophosphate; catalyst: Phosphatidate cytidylyltransferase (CDS1, TAM41); EC 2.7.7.41
7. CDP-DG(14:0/16:0) + Glycerol 3-phosphate => PGP(14:0/16:0) + Cytidine monophosphate + Hydrogen Ion; catalyst: CDP-diacylglycerol--glycerol-3-phosphate 3-phosphatidyltransferase (PGS1); EC 2.7.8.5
8. PGP(14:0/16:0) + Water => PG(14:0/16:0) + Phosphate; catalyst: Phosphatidylglycerophosphatase GEP4, mitochondrial (GEP4); EC 3.1.3.27
9. CDP-DG(16:1(9Z)/16:1(9Z)) + PG(14:0/16:0) => Cytidine monophosphate + CL(14:0/16:0/16:1(9Z)/16:1(9Z)) + Hydrogen Ion; catalyst: Cardiolipin synthase (CMP-forming) (CRD1); EC 2.7.8.41
10. CL(14:0/16:0/16:1(9Z)/16:1(9Z)) => CL(14:0/16:0/16:1(9Z)/16:1(9Z)) (the change is not specified)
11. CL(14:0/16:0/16:1(9Z)/16:1(9Z)) => 1-MLCL(0:0/14:0/16:0/16:1(9Z)); catalyst: lipase Cldp1 (CENPK1137D_3078)
12. 1-MLCL(0:0/14:0/16:0/16:1(9Z)) => 2-MLCL(14:0/16:0/16:1(9Z)/0:0)
13. 2-MLCL(14:0/16:0/16:1(9Z)/0:0) => 2-MLCL(14:0/16:0/16:1(9Z)/0:0) (the change is not specified)
14. 2-MLCL(14:0/16:0/16:1(9Z)/0:0) => CL(14:0/16:0/16:1(9Z)/16:1(9Z)); catalyst: transacylase Taz1p (CENPK1137D_1833)

References
PMID 8196651, PMID 7961476, PMID 15210723, PMID 7476212, PMID 8789261, PMID 9169874, PMID 11544256, PMID 8196765, PMID 24374639, PMID 7608137, PMID 1332308, PMID 8972579, PMID 8203164